Phosphate and sulfur in Bacillus subtilis subsp. subtilis str. 168
Subsystem of Reference model bsub, a genome-scale metabolic model of Bacillus subtilis subsp. subtilis str. 168. It holds 13 reactions and 7 genes.

reaction | equation | compartment | EC | gene rule | PMID
alkaline phosphatase Dihydroneopterin | 2 Amino 4 hydroxy 6 erythro 1 2 3 trihydroxypropyl dihydropteridine triphosphate + 3 H2O => 2 Amino 4 hydroxy 6 D erythro 1 2 3 trihydroxypropyl 7 8 dihydropteridine + 2 H + 3 Phosphate | cytosol | 3.1.3.1 | BG10183 or BG10697 | -
alkaline phosphatase | Dihydroxyacetone phosphate + H2O <=> Dihydroxyacetone + Phosphate | cytosol | 3.1.3.1 | BG10183 or BG10697 | -
fmnRD dependent monooxygenase methanesulfonate | flavin mononucleotide reduced + Methanesulfonate + O2 => Formaldehyde + flavin mononucleotide + H + H2O + Sulfite | cytosol | 1.14.14.5 | BG10658 | -
sulfite reductase NADPH2 | 3 H2O + Hydrogen sulfide + 3 Nicotinamide adenine dinucleotide phosphate <=> 4 H + 3 Nicotinamide adenine dinucleotide phosphate reduced + Sulfite | cytosol | 1.8.1.2 | BG14099 or BG14100 | -
FMN dependent monooxygenase ethanesulfonate | ethanesulfonate + flavin mononucleotide reduced + O2 => Acetaldehyde + flavin mononucleotide + H + H2O + Sulfite | cytosol | - | BG10658 | -
FMN dependent monooxygenase butanesulfonate | butanesulfonate + flavin mononucleotide reduced + O2 => Butanal + flavin mononucleotide + H + H2O + Sulfite | cytosol | 1.14.14.34, 1.14.14.5, 1.14.14. | BG10658 | -
FMN dependent monooxygenase hexanesulfonate | flavin mononucleotide reduced + hexanesulfonate + O2 => flavin mononucleotide + H + H2O + hexanal + Sulfite | cytosol | - | BG10658 | -
FMN dependent monooxygenase taurine | flavin mononucleotide reduced + O2 + Taurine => Aminoacetaldehyde + flavin mononucleotide + H + H2O + Sulfite | cytosol | 1.14.14.5 | BG10658 | -
FMN dependent monooxygenase sulfoacetate | flavin mononucleotide reduced + O2 + Sulfoacetate => flavin mononucleotide + Glyoxylate + H + H2O + Sulfite | cytosol | - | BG10658 | -
FMN dependent monooxygenase isethionate | flavin mononucleotide reduced + Isethionate + O2 => flavin mononucleotide + Glycolaldehyde + H + H2O + Sulfite | cytosol | - | BG10658 | -
inorganic diphosphatase | H2O + Diphosphate => H + 2 Phosphate | cytosol | 3.6.1.1 | BG10014 | -
sulfate adenylyltransferase | ATP + H + Sulfate <=> Adenosine 5 phosphosulfate + Diphosphate | cytosol | 2.7.7.4 | BG13378 | -
Trimetaphosphate hydrolase | H2O + Trimetaphosphate => H + Inorganic triphosphate | cytosol | 3.6.1.2 | - | -

Genes: BG10183, BG10697, BG10658, BG10014, BG13378, BG14099, BG14100